Path2Models BMID000000141481: Nicotinate and nicotinamide metabolism
Organism: Gardnerella vaginalis (strain ATCC 14019 / 317)
17 reactions and 12 genes.
The model assigns no subsystems; reactions are grouped by the KEGG pathway of their KEGG reaction, so a group may be only a fragment of its pathway. Arrows are two-way because the pipeline did not curate directions.

1. L-aspartate:oxygen oxidoreductase, EC 1.4.3.16
   H(+) + hydrogen peroxide + Iminoaspartate ⇌ dioxygen + L-aspartate(1-)  (intracellular)
   Genes: MetaCyc_GI3V_587_MONOMER
   KEGG R00481

2. glycerone phosphate:iminosuccinate alkyltransferase (cyclizing), EC 2.5.1.72
   Iminoaspartate + glycerone phosphate ⇌ 2 H2O + quinolinate(2-) + phosphate  (intracellular)
   KEGG R04292

3. Nicotinate-nucleotide:pyrophosphate phosphoribosyltransferase (carboxylating), EC 2.4.2.19
   2 H(+) + 5-phosphoribosyl diphosphate + quinolinate(2-) ⇌ diphosphate(3-) + CO(2) + nicotinate beta-D-ribonucleotide  (intracellular)
   KEGG R03348

4. ATP:nicotinamide-nucleotide adenylyltransferase, EC 2.7.7.1, 2.7.7.18
   H(+) + nicotinate beta-D-ribonucleotide + ATP ⇌ diphosphate(3-) + deamido-NAD(2-)  (intracellular)
   Genes: HMPREF0421_20862 or MetaCyc_GI3V_897_MONOMER
   KEGG R03005

5. Deamido-NAD+:L-glutamine amido-ligase (AMP-forming), EC 6.3.1.5, 6.3.5.1
   H2O + ATP + deamido-NAD(2-) + L-glutamine zwitterion ⇌ H(+) + diphosphate(3-) + AMP + NAD(+) + L-glutamate  (intracellular)
   Genes: HMPREF0421_20632 or MetaCyc_GI3V_658_MONOMER
   KEGG R00257

6. ATP:nicotinamide-nucleotide adenylyltransferase, EC 2.7.7.1, 2.7.7.18
   H(+) + ATP + beta-nicotinamide D-ribonucleotide ⇌ diphosphate(3-) + NAD(+)  (intracellular)
   Genes: HMPREF0421_20862
   KEGG R00137

7. ATP:NAD+ 2'-phosphotransferase, EC 2.7.1.23
   H(+) + NADP(+) + ADP ⇌ ATP + NAD(+)  (intracellular)
   Genes: HMPREF0421_20594 or MetaCyc_GI3V_619_MONOMER or MetaCyc_GI3V_1341_MONOMER
   KEGG R00104

8. deamido-NAD+:ammonia ligase (AMP-forming), EC 6.3.1.5, 6.3.5.1
   H(+) + diphosphate(3-) + AMP + NAD(+) ⇌ NH4(+) + ATP + deamido-NAD(2-)  (intracellular)
   Genes: HMPREF0421_20632 or MetaCyc_GI3V_658_MONOMER
   KEGG R00189

9. Nicotinamide amidohydrolase, EC 3.5.1.19
   H2O + nicotinamide ⇌ NH4(+) + nicotinate  (intracellular)
   Genes: MetaCyc_GI3V_1194_MONOMER
   KEGG R01268

10. Nicotinate D-ribonucleotide:diphosphate phosphoribosyltransferase, EC 2.4.2.11
   H(+) + nicotinate + 5-phosphoribosyl diphosphate ⇌ diphosphate(3-) + nicotinate beta-D-ribonucleotide  (intracellular)
   Genes: HMPREF0421_21136 or MetaCyc_GI3V_1176_MONOMER
   KEGG R01724

11. Nicotinamide-D-ribonucleotide amidohydrolase, EC 3.5.1.42
   H2O + beta-nicotinamide D-ribonucleotide ⇌ NH4(+) + nicotinate beta-D-ribonucleotide  (intracellular)
   KEGG R02322

12. NADPH:NAD+ oxidoreductase, EC 1.6.1.1, 1.6.1.2
   NADPH + NAD(+) ⇌ NADH(2-) + NADP(+)  (intracellular)
   Genes: HMPREF0421_20594
   KEGG R00112

13. NADP+ 2'-phosphohydrolase, EC 3.1.3.-
   H2O + NADP(+) ⇌ NAD(+) + phosphate  (intracellular)
   KEGG R00118

14. NAD nucleosidase, mitochondrial, EC 3.2.2.5, 3.2.2.6, 3.5.1.-
   H2O + NAD(+) ⇌ H(+) + nicotinamide + ADP-D-ribose  (intracellular)
   KEGG R00102

15. Nicotinamide D-ribonucleotide phosphoribohydrolase, EC 3.2.2.14
   H2O + beta-nicotinamide D-ribonucleotide ⇌ H(+) + nicotinamide + D-ribose 5-phosphate  (intracellular)
   KEGG R01270

16. NAD+ phosphohydrolase, EC 3.6.1.22, 3.6.1.9, 6.5.1.2
   H2O + NAD(+) ⇌ 2 H(+) + AMP + beta-nicotinamide D-ribonucleotide  (intracellular)
   KEGG R00103

17. Nicotinamide ribonucleotide phosphohydrolase, EC 3.1.3.5
   H2O + beta-nicotinamide D-ribonucleotide ⇌ beta-nicotinamide D-riboside + phosphate  (intracellular)
   Genes: MetaCyc_GI3V_853_MONOMER
   KEGG R02323

Genes: HMPREF0421_20862, MetaCyc_GI3V_897_MONOMER, HMPREF0421_20632, MetaCyc_GI3V_658_MONOMER, HMPREF0421_21136, MetaCyc_GI3V_1176_MONOMER, HMPREF0421_20594, MetaCyc_GI3V_619_MONOMER, MetaCyc_GI3V_1341_MONOMER, MetaCyc_GI3V_587_MONOMER, MetaCyc_GI3V_1194_MONOMER, MetaCyc_GI3V_853_MONOMER